Pathway: Biosynthesis of secondary metabolites - Capnocytophaga sp. H2931 (part 1 of 2)
KEGG pathway capq01110
Organism: Capnocytophaga sp. H2931 (Prokaryotes > Bacteria > Bacteroidota > Capnocytophaga)
Derived from the reference map by orthology, which does not show that the pathway is active here.
Class: Pathway map

Valine/isoleucine biosynthesis, pyruvate => valine / 2-oxobutanoate => isoleucine (module M00019, complete in this genome):
1. Pyruvate <=> (S)-2-Acetolactate. (S)-2-Acetolactate + CO2 <=> 2 Pyruvate (R00226, EC 2.2.1.6). Catalysed by acetolactate synthase I/II/III large subunit: ilvB (CGC52_01315); acetolactate synthase I/III small subunit: ilvN (CGC52_01310).
2. (S)-2-Acetolactate <=> 3-Hydroxy-3-methyl-2-oxobutanoic acid (R05071, EC 1.1.1.86). Catalysed by ketol-acid reductoisomerase: CGC52_01305.
3. 3-Hydroxy-3-methyl-2-oxobutanoic acid <=> (R)-2,3-Dihydroxy-3-methylbutanoate. (R)-2,3-Dihydroxy-3-methylbutanoate + NADP+ <=> 3-Hydroxy-3-methyl-2-oxobutanoic acid + NADPH + H+ (R04440, EC 1.1.1.86). Catalysed by ketol-acid reductoisomerase: CGC52_01305.
* Alternative to steps 2-3: (S)-2-Acetolactate => (R)-2,3-Dihydroxy-3-methylbutanoate. (R)-2,3-Dihydroxy-3-methylbutanoate + NADP+ <=> (S)-2-Acetolactate + NADPH + H+ (R04439, EC 1.1.1.86). Catalysed by ketol-acid reductoisomerase: CGC52_01305.
4. (R)-2,3-Dihydroxy-3-methylbutanoate <=> 3-Methyl-2-oxobutanoic acid. (R)-2,3-Dihydroxy-3-methylbutanoate <=> 3-Methyl-2-oxobutanoic acid + H2O (R04441, EC 4.2.1.9). Catalysed by dihydroxy-acid dehydratase: ilvD (CGC52_01325).
5. 3-Methyl-2-oxobutanoic acid <=> L-Valine. L-Valine + 2-Oxoglutarate <=> 3-Methyl-2-oxobutanoic acid + L-Glutamate (R01214, EC 2.6.1.42). Catalysed by branched-chain amino acid aminotransferase: CGC52_09835, CGC52_10450.
6. New starting compound: 2-Oxobutanoate <=> (S)-2-Aceto-2-hydroxybutanoate. Pyruvate + 2-Oxobutanoate <=> (S)-2-Aceto-2-hydroxybutanoate + CO2 (R08648, EC 2.2.1.6). Catalysed by acetolactate synthase I/II/III large subunit: ilvB; acetolactate synthase I/III small subunit: ilvN.
7. (S)-2-Aceto-2-hydroxybutanoate <=> (R)-3-Hydroxy-3-methyl-2-oxopentanoate (R05069, EC 1.1.1.86). Catalysed by ketol-acid reductoisomerase: CGC52_01305.
8. (R)-3-Hydroxy-3-methyl-2-oxopentanoate <=> (R)-2,3-Dihydroxy-3-methylpentanoate. (R)-2,3-Dihydroxy-3-methylpentanoate + NADP+ <=> (R)-3-Hydroxy-3-methyl-2-oxopentanoate + NADPH + H+ (R05068, EC 1.1.1.86). Catalysed by ketol-acid reductoisomerase: CGC52_01305.
9. (R)-2,3-Dihydroxy-3-methylpentanoate <=> (S)-3-Methyl-2-oxopentanoic acid. (R)-2,3-Dihydroxy-3-methylpentanoate <=> (S)-3-Methyl-2-oxopentanoic acid + H2O (R05070, EC 4.2.1.9). Catalysed by dihydroxy-acid dehydratase: ilvD.
10. (S)-3-Methyl-2-oxopentanoic acid <=> L-Isoleucine. L-Isoleucine + 2-Oxoglutarate <=> (S)-3-Methyl-2-oxopentanoic acid + L-Glutamate (R02199, EC 2.6.1.42). Catalysed by branched-chain amino acid aminotransferase: CGC52_09835, CGC52_10450.

Heme biosynthesis, plants and bacteria, glutamate => heme (module M00121, complete in this genome):
1. L-Glutamate <=> L-Glutamyl-tRNA(Glu). tRNA(Glu) + L-Glutamate + ATP <=> L-Glutamyl-tRNA(Glu) + Diphosphate + AMP (R05578, EC 6.1.1.17). Catalysed by glutamyl-tRNA synthetase: CGC52_03465.
2. L-Glutamyl-tRNA(Glu) <=> (S)-4-Amino-5-oxopentanoate. L-Glutamyl-tRNA(Glu) + NADPH + H+ <=> (S)-4-Amino-5-oxopentanoate + tRNA(Glu) + NADP+ (R04109, EC 1.2.1.70). Catalysed by glutamyl-tRNA reductase: hemA (CGC52_08570).
3. (S)-4-Amino-5-oxopentanoate <=> 5-Aminolevulinate. 5-Aminolevulinate <=> (S)-4-Amino-5-oxopentanoate (R02272, EC 5.4.3.8). Catalysed by glutamate-1-semialdehyde 2,1-aminomutase: hemL (CGC52_10165).
4. 5-Aminolevulinate <=> Porphobilinogen. 2 5-Aminolevulinate <=> Porphobilinogen + 2 H2O (R00036, EC 4.2.1.24). Catalysed by porphobilinogen synthase: CGC52_07500.
5. Porphobilinogen <=> Hydroxymethylbilane. 4 Porphobilinogen + H2O <=> Hydroxymethylbilane + 4 Ammonia (R00084, EC 2.5.1.61). Catalysed by hydroxymethylbilane synthase: CGC52_08260.
6. Hydroxymethylbilane <=> Uroporphyrinogen III. Hydroxymethylbilane <=> Uroporphyrinogen III + H2O (R03165, EC 4.2.1.75). Catalysed by uroporphyrinogen-III synthase: CGC52_05995, CGC52_08470.
7. Uroporphyrinogen III <=> Coproporphyrinogen III. Uroporphyrinogen III <=> Coproporphyrinogen III + 4 CO2 (R03197, EC 4.1.1.37). Catalysed by uroporphyrinogen decarboxylase: hemE (CGC52_00600).
8. Coproporphyrinogen III <=> Protoporphyrinogen IX. Coproporphyrinogen III + 2 S-Adenosyl-L-methionine <=> Protoporphyrinogen IX + 2 CO2 + 2 L-Methionine + 2 5'-Deoxyadenosine (R06895, EC 1.3.98.3). Catalysed by oxygen-independent coproporphyrinogen III oxidase: hemN (CGC52_02340).
9. Protoporphyrinogen IX <=> Protoporphyrin. Protoporphyrinogen IX + 3 Quinone <=> Protoporphyrin + 3 Hydroquinone (R09489, EC 1.3.5.3). Catalysed by menaquinone-dependent protoporphyrinogen oxidase: CGC52_01695.
10. Protoporphyrin <=> Heme. Protoporphyrin + Fe2+ <=> Heme + 2 H+ (R00310, EC 4.98.1.1). Catalysed by protoporphyrin/coproporphyrin ferrochelatase: CGC52_01690.

dTDP-L-Rha biosynthesis, Glc-1P => dTDP-L-Rha (module M00793, complete in this genome):
1. D-Glucose 1-phosphate <=> dTDP-glucose. dTTP + D-Glucose 1-phosphate <=> Diphosphate + dTDP-glucose (R02328, EC 2.7.7.24). Catalysed by glucose-1-phosphate thymidylyltransferase: rfbA (CGC52_03700).
2. dTDP-glucose <=> dTDP-4-oxo-6-deoxy-D-glucose. dTDP-glucose <=> dTDP-4-oxo-6-deoxy-D-glucose + H2O (R06513, EC 4.2.1.46). Catalysed by dTDP-glucose 4,6-dehydratase: rfbB (CGC52_03725), CGC52_05990.
3. dTDP-4-oxo-6-deoxy-D-glucose <=> dTDP-4-dehydro-beta-L-rhamnose (R06514, EC 5.1.3.13). Catalysed by dTDP-4-dehydrorhamnose 3,5-epimerase: rfbC (CGC52_03710).
4. dTDP-4-dehydro-beta-L-rhamnose <=> dTDP-L-rhamnose. dTDP-L-rhamnose + NADP+ <=> dTDP-4-dehydro-beta-L-rhamnose + NADPH + H+ (R02777, EC 1.1.1.133). Catalysed by dTDP-4-dehydrorhamnose reductase: rfbD (CGC52_03715).

C10-C20 isoprenoid biosynthesis, bacteria (module M00364, complete in this genome):
1. Dimethylallyl diphosphate + Isopentenyl diphosphate <=> Geranyl diphosphate. Dimethylallyl diphosphate + Isopentenyl diphosphate <=> Diphosphate + Geranyl diphosphate (R01658, EC 2.5.1.1). Catalysed by geranylgeranyl diphosphate synthase, type II: CGC52_01345.
2. Geranyl diphosphate + Isopentenyl diphosphate <=> trans,trans-Farnesyl diphosphate. Geranyl diphosphate + Isopentenyl diphosphate <=> Diphosphate + trans,trans-Farnesyl diphosphate (R02003, EC 2.5.1.10). Catalysed by geranylgeranyl diphosphate synthase, type II: CGC52_01345.
3. trans,trans-Farnesyl diphosphate + Isopentenyl diphosphate <=> Geranylgeranyl diphosphate. trans,trans-Farnesyl diphosphate + Isopentenyl diphosphate <=> Diphosphate + Geranylgeranyl diphosphate (R02061, EC 2.5.1.29). Catalysed by geranylgeranyl diphosphate synthase, type II: CGC52_01345.

Cysteine biosynthesis, serine => cysteine (module M00021, complete in this genome):
1. L-Serine <=> O-Acetyl-L-serine. L-Serine + Acetyl-CoA <=> O-Acetyl-L-serine + CoA (R00586, EC 2.3.1.30). Catalysed by serine O-acetyltransferase: CGC52_09760.
2. O-Acetyl-L-serine + Hydrogen sulfide <=> L-Cysteine. O-Acetyl-L-serine + Hydrogen sulfide <=> L-Cysteine + Acetate (R00897, EC 2.5.1.47). Catalysed by cysteine synthase: cysK (CGC52_09755).

Riboflavin biosynthesis, plants and bacteria, GTP => riboflavin/FMN/FAD (module M00125, partly present):
1. GTP <=> 2,5-Diamino-6-(5-phospho-D-ribosylamino)pyrimidin-4(3H)-one. GTP + 4 H2O <=> Formate + 2,5-Diamino-6-(5-phospho-D-ribosylamino)pyrimidin-4(3H)-one + 2 Orthophosphate (R00425, EC 3.5.4.25). Catalysed by 3,4-dihydroxy 2-butanone 4-phosphate synthase / GTP cyclohydrolase II: ribB (CGC52_00075).
2. 2,5-Diamino-6-(5-phospho-D-ribosylamino)pyrimidin-4(3H)-one <=> 5-Amino-6-(5'-phosphoribosylamino)uracil. 2,5-Diamino-6-(5-phospho-D-ribosylamino)pyrimidin-4(3H)-one + H2O <=> 5-Amino-6-(5'-phosphoribosylamino)uracil + Ammonia (R03459, EC 3.5.4.26). Catalysed by diaminohydroxyphosphoribosylaminopyrimidine deaminase / 5-amino-6-(5-phosphoribosylamino)uracil reductase: ribD (CGC52_02170).
3. 5-Amino-6-(5'-phosphoribosylamino)uracil <=> 5-Amino-6-(5'-phospho-D-ribitylamino)uracil. 5-Amino-6-(5'-phospho-D-ribitylamino)uracil + NADP+ <=> 5-Amino-6-(5'-phosphoribosylamino)uracil + NADPH + H+ (R03458, EC 1.1.1.193). Catalysed by diaminohydroxyphosphoribosylaminopyrimidine deaminase / 5-amino-6-(5-phosphoribosylamino)uracil reductase: ribD.
4. 5-Amino-6-(5'-phospho-D-ribitylamino)uracil <=> 5-Amino-6-(1-D-ribitylamino)uracil. Reaction R07280. No gene is listed for this step.
5. New starting compound: D-Ribulose 5-phosphate <=> L-3,4-Dihydroxybutan-2-one 4-phosphate. D-Ribulose 5-phosphate <=> L-3,4-Dihydroxybutan-2-one 4-phosphate + Formate (R07281, EC 4.1.99.12). Catalysed by 3,4-dihydroxy 2-butanone 4-phosphate synthase / GTP cyclohydrolase II: ribB.
6. 5-Amino-6-(1-D-ribitylamino)uracil + L-3,4-Dihydroxybutan-2-one 4-phosphate <=> 6,7-Dimethyl-8-(D-ribityl)lumazine. 5-Amino-6-(1-D-ribitylamino)uracil + L-3,4-Dihydroxybutan-2-one 4-phosphate <=> 6,7-Dimethyl-8-(D-ribityl)lumazine + 2 H2O + Orthophosphate (R04457, EC 2.5.1.78). Catalysed by 6,7-dimethyl-8-ribityllumazine synthase: CGC52_04165.
7. 6,7-Dimethyl-8-(D-ribityl)lumazine <=> Riboflavin. 2 6,7-Dimethyl-8-(D-ribityl)lumazine <=> Riboflavin + 5-Amino-6-(1-D-ribitylamino)uracil (R00066, EC 2.5.1.9). Catalysed by riboflavin synthase: CGC52_09360.
8. Riboflavin <=> FMN. ATP + Riboflavin <=> ADP + FMN (R00549, EC 2.7.1.26). Catalysed by riboflavin kinase / FMN adenylyltransferase: ribF (CGC52_01200).
9. FMN <=> FAD. ATP + FMN <=> Diphosphate + FAD (R00161, EC 2.7.7.2). Catalysed by riboflavin kinase / FMN adenylyltransferase: ribF.

Menaquinone biosynthesis, chorismate (+ polyprenyl-PP) => menaquinol (module M00116, partly present):
1. Chorismate <=> Isochorismate (R01717, EC 5.4.4.2). Catalysed by isochorismate synthase: CGC52_02530.
2. Isochorismate <=> 2-Succinyl-5-enolpyruvyl-6-hydroxy-3-cyclohexene-1-carboxylate. Isochorismate + 2-Oxoglutarate <=> 2-Succinyl-5-enolpyruvyl-6-hydroxy-3-cyclohexene-1-carboxylate + CO2 (R08165, EC 2.2.1.9). Catalysed by 2-succinyl-5-enolpyruvyl-6-hydroxy-3-cyclohexene-1-carboxylate synthase: CGC52_09645.
3. 2-Succinyl-5-enolpyruvyl-6-hydroxy-3-cyclohexene-1-carboxylate <=> (1R,6R)-6-Hydroxy-2-succinylcyclohexa-2,4-diene-1-carboxylate. Reaction R08166. No gene is listed for this step.
4. (1R,6R)-6-Hydroxy-2-succinylcyclohexa-2,4-diene-1-carboxylate <=> 2-Succinylbenzoate. 2-Succinylbenzoate + H2O <=> (1R,6R)-6-Hydroxy-2-succinylcyclohexa-2,4-diene-1-carboxylate (R04031, EC 4.2.1.113). Catalysed by o-succinylbenzoate synthase: CGC52_10610.
5. 2-Succinylbenzoate <=> 2-Succinylbenzoyl-CoA. ATP + 2-Succinylbenzoate + CoA <=> AMP + Diphosphate + 2-Succinylbenzoyl-CoA (R04030, EC 6.2.1.26). Catalysed by o-succinylbenzoate---CoA ligase: CGC52_01390.
6. 2-Succinylbenzoyl-CoA <=> 1,4-Dihydroxy-2-naphthoyl-CoA. 2-Succinylbenzoyl-CoA <=> 1,4-Dihydroxy-2-naphthoyl-CoA + H2O (R07263, EC 4.1.3.36). Catalysed by naphthoate synthase: CGC52_09155.
7. 1,4-Dihydroxy-2-naphthoyl-CoA <=> 1,4-Dihydroxy-2-naphthoate. 1,4-Dihydroxy-2-naphthoyl-CoA + H2O <=> 1,4-Dihydroxy-2-naphthoate + CoA (R07262, EC 3.1.2.28). Catalysed by 1,4-dihydroxy-2-naphthoyl-CoA hydrolase: CGC52_02535.
8. 1,4-Dihydroxy-2-naphthoate + all-trans-Polyprenyl diphosphate <=> Demethylmenaquinol. all-trans-Polyprenyl diphosphate + 1,4-Dihydroxy-2-naphthoate <=> Demethylmenaquinol + Diphosphate + CO2 (R10757, EC 2.5.1.74). Catalysed by 1,4-dihydroxy-2-naphthoate polyprenyltransferase: CGC52_07640.
9. Demethylmenaquinol <=> Menaquinol. Demethylmenaquinol + S-Adenosyl-L-methionine <=> Menaquinol + S-Adenosyl-L-homocysteine (R09736, EC 2.1.1.163). Catalysed by demethylmenaquinone methyltransferase / 2-methoxy-6-polyprenyl-1,4-benzoquinol methylase: CGC52_08355.

Lysine biosynthesis, DAP aminotransferase pathway, aspartate => lysine (module M00527, partly present):
1. L-Aspartate <=> 4-Phospho-L-aspartate. ATP + L-Aspartate <=> ADP + 4-Phospho-L-aspartate (R00480, EC 2.7.2.4). Catalysed by aspartate kinase: CGC52_06500; bifunctional aspartokinase / homoserine dehydrogenase 1: CGC52_03655.
2. 4-Phospho-L-aspartate <=> L-Aspartate 4-semialdehyde. L-Aspartate 4-semialdehyde + Orthophosphate + NADP+ <=> 4-Phospho-L-aspartate + NADPH + H+ (R02291, EC 1.2.1.11). Catalysed by aspartate-semialdehyde dehydrogenase: CGC52_04770.
3. L-Aspartate 4-semialdehyde <=> (2S,4S)-4-Hydroxy-2,3,4,5-tetrahydrodipicolinate. L-Aspartate 4-semialdehyde + Pyruvate <=> (2S,4S)-4-Hydroxy-2,3,4,5-tetrahydrodipicolinate + H2O (R10147, EC 4.3.3.7). Catalysed by 4-hydroxy-tetrahydrodipicolinate synthase: CGC52_02190.
4. (2S,4S)-4-Hydroxy-2,3,4,5-tetrahydrodipicolinate <=> 2,3,4,5-Tetrahydrodipicolinate. 2,3,4,5-Tetrahydrodipicolinate + NAD+ + H2O <=> (2S,4S)-4-Hydroxy-2,3,4,5-tetrahydrodipicolinate + NADH + H+ (R04198, EC 1.17.1.8). Catalysed by 4-hydroxy-tetrahydrodipicolinate reductase: dapB (CGC52_10470). Alternatively: 2,3,4,5-Tetrahydrodipicolinate + NADP+ + H2O <=> (2S,4S)-4-Hydroxy-2,3,4,5-tetrahydrodipicolinate + NADPH + H+ (R04199, EC 1.17.1.8). Catalysed by 4-hydroxy-tetrahydrodipicolinate reductase: dapB.
5. 2,3,4,5-Tetrahydrodipicolinate <=> LL-2,6-Diaminoheptanedioate. Reaction R07613. No gene is listed for this step.
6. LL-2,6-Diaminoheptanedioate <=> meso-2,6-Diaminoheptanedioate (R02735, EC 5.1.1.7). Catalysed by diaminopimelate epimerase: CGC52_09110.
7. meso-2,6-Diaminoheptanedioate <=> L-Lysine. meso-2,6-Diaminoheptanedioate <=> L-Lysine + CO2 (R00451, EC 4.1.1.20). Catalysed by diaminopimelate decarboxylase: lysA (CGC52_01505).

Shikimate pathway, phosphoenolpyruvate + erythrose-4P => chorismate (module M00022, partly present):
1. Phosphoenolpyruvate + D-Erythrose 4-phosphate <=> 2-Dehydro-3-deoxy-D-arabino-heptonate 7-phosphate. Reaction R01826. No gene is listed for this step.
2. 2-Dehydro-3-deoxy-D-arabino-heptonate 7-phosphate <=> 3-Dehydroquinate. 2-Dehydro-3-deoxy-D-arabino-heptonate 7-phosphate <=> 3-Dehydroquinate + Orthophosphate (R03083, EC 4.2.3.4). Catalysed by 3-dehydroquinate synthase: aroB (CGC52_10785).
3. 3-Dehydroquinate <=> 3-Dehydroshikimate. 3-Dehydroquinate <=> 3-Dehydroshikimate + H2O (R03084, EC 4.2.1.10). Catalysed by 3-dehydroquinate dehydratase II: aroQ (CGC52_01005).
4. 3-Dehydroshikimate <=> Shikimate. Reaction R02413. No gene is listed for this step.
5. Shikimate <=> Shikimate 3-phosphate. ATP + Shikimate <=> ADP + Shikimate 3-phosphate (R02412, EC 2.7.1.71). Catalysed by shikimate kinase: CGC52_10590.
6. Shikimate 3-phosphate <=> 5-O-(1-Carboxyvinyl)-3-phosphoshikimate. Phosphoenolpyruvate + Shikimate 3-phosphate <=> Orthophosphate + 5-O-(1-Carboxyvinyl)-3-phosphoshikimate (R03460, EC 2.5.1.19). Catalysed by 3-phosphoshikimate 1-carboxyvinyltransferase: CGC52_06585.
7. 5-O-(1-Carboxyvinyl)-3-phosphoshikimate <=> Chorismate. 5-O-(1-Carboxyvinyl)-3-phosphoshikimate <=> Chorismate + Orthophosphate (R01714, EC 4.2.3.5). Catalysed by chorismate synthase: CGC52_01255.

Glyoxylate cycle (module M00012, partly present):
1. Acetyl-CoA + Oxaloacetate <=> Citrate. Citrate + CoA <=> Acetyl-CoA + H2O + Oxaloacetate (R00351, EC 2.3.3.1). Catalysed by citrate synthase: CGC52_08515.
2. Citrate <=> cis-Aconitate. Citrate <=> cis-Aconitate + H2O (R01325, EC 4.2.1.3). Catalysed by aconitate hydratase: CGC52_06995.
3. cis-Aconitate <=> Isocitrate. Isocitrate <=> cis-Aconitate + H2O (R01900, EC 4.2.1.3). Catalysed by aconitate hydratase: CGC52_06995.
4. Isocitrate <=> Glyoxylate. Reaction R00479. No gene is listed for this step.
5. Acetyl-CoA + Glyoxylate => (S)-Malate. Reaction R00472 or R00473 then R10612. No gene is listed for this step.
6. (S)-Malate <=> Oxaloacetate. (S)-Malate + NAD+ <=> Oxaloacetate + NADH + H+ (R00342, EC 1.1.1.37). Catalysed by malate dehydrogenase: mdh (CGC52_04375).

Pantothenate biosynthesis, valine/L-aspartate => pantothenate (module M00119, partly present):
1. L-Valine <=> 3-Methyl-2-oxobutanoic acid. Reaction R01214 (CGC52_09835, CGC52_10450), as in step 5 of module M00019.
2. 3-Methyl-2-oxobutanoic acid <=> 2-Dehydropantoate. 5,10-Methylenetetrahydrofolate + 3-Methyl-2-oxobutanoic acid + H2O <=> Tetrahydrofolate + 2-Dehydropantoate (R01226, EC 2.1.2.11). Catalysed by 3-methyl-2-oxobutanoate hydroxymethyltransferase: panB (CGC52_00850).
3. 2-Dehydropantoate <=> (R)-Pantoate. Reaction R02472. No gene is listed for this step.
4. New starting compound: L-Aspartate <=> beta-Alanine. L-Aspartate <=> beta-Alanine + CO2 (R00489, EC 4.1.1.11). Catalysed by aspartate 1-decarboxylase: CGC52_00675.
5. (R)-Pantoate + beta-Alanine <=> Pantothenate. ATP + (R)-Pantoate + beta-Alanine <=> AMP + Diphosphate + Pantothenate (R02473, EC 6.3.2.1). Catalysed by pantoate--beta-alanine ligase: CGC52_01780.

Threonine biosynthesis, aspartate => homoserine => threonine (module M00018, partly present):
1. L-Aspartate <=> 4-Phospho-L-aspartate. Reaction R00480 (CGC52_06500, CGC52_03655), as in step 1 of module M00527.
2. 4-Phospho-L-aspartate <=> L-Aspartate 4-semialdehyde. Reaction R02291 (CGC52_04770), as in step 2 of module M00527.
3. L-Aspartate 4-semialdehyde <=> L-Homoserine. L-Homoserine + NAD+ <=> L-Aspartate 4-semialdehyde + NADH + H+ (R01773, EC 1.1.1.3). Catalysed by bifunctional aspartokinase / homoserine dehydrogenase 1: CGC52_03655. Alternatively: L-Homoserine + NADP+ <=> L-Aspartate 4-semialdehyde + NADPH + H+ (R01775, EC 1.1.1.3). Catalysed by bifunctional aspartokinase / homoserine dehydrogenase 1: CGC52_03655.
4. L-Homoserine <=> O-Phospho-L-homoserine. Reaction R01771. No gene is listed for this step.
5. O-Phospho-L-homoserine <=> L-Threonine. Reaction R01466. No gene is listed for this step.

Phenylalanine biosynthesis, chorismate => phenylpyruvate => phenylalanine (module M00024, partly present):
1. Chorismate <=> Prephenate (R01715, EC 5.4.99.5). Catalysed by chorismate mutase: CGC52_09025.
2. Prephenate <=> Phenylpyruvate. Prephenate <=> Phenylpyruvate + H2O + CO2 (R01373, EC 4.2.1.51). Catalysed by prephenate dehydratase: CGC52_03930.
3. Phenylpyruvate <=> L-Phenylalanine. L-Phenylalanine + 2-Oxoglutarate <=> Phenylpyruvate + L-Glutamate (R00694, EC 2.6.1.1, 2.6.1.9). Catalysed by aspartate aminotransferase: CGC52_10360, CGC52_10415; histidinol-phosphate aminotransferase: CGC52_03820.

Further reactions:
* 3-Oxo-OPC8-CoA <=> OPC6-CoA. OPC6-CoA + Acetyl-CoA <=> CoA + 3-Oxo-OPC8-CoA (R07891, EC 2.3.1.16). Catalysed by acetyl-CoA acyltransferase: CGC52_01195.
* 3-Oxo-OPC6-CoA <=> OPC4-CoA. OPC4-CoA + Acetyl-CoA <=> CoA + 3-Oxo-OPC6-CoA (R07895, EC 2.3.1.16). Catalysed by acetyl-CoA acyltransferase: CGC52_01195.
* 3-Oxo-OPC4-CoA <=> (+)-7-Isojasmonic acid CoA. (+)-7-Isojasmonic acid CoA + Acetyl-CoA <=> CoA + 3-Oxo-OPC4-CoA (R07899, EC 2.3.1.16). Catalysed by acetyl-CoA acyltransferase: CGC52_01195.
* Acetyl-CoA <=> Acetoacetyl-CoA. 2 Acetyl-CoA <=> CoA + Acetoacetyl-CoA (R00238, EC 2.3.1.16). Catalysed by acetyl-CoA acyltransferase: CGC52_01195.
* (S)-3-Hydroxy-3-methylglutaryl-CoA <=> (R)-Mevalonate. (R)-Mevalonate + CoA + 2 NAD+ <=> (S)-3-Hydroxy-3-methylglutaryl-CoA + 2 NADH + 2 H+ (R02081, EC 1.1.1.88). Catalysed by hydroxymethylglutaryl-CoA reductase: CGC52_02155.
* (R)-Mevalonate <=> (R)-5-Phosphomevalonate. ATP + (R)-Mevalonate <=> ADP + (R)-5-Phosphomevalonate (R02245, EC 2.7.1.36). Catalysed by mevalonate kinase: CGC52_07620.
* Isopentenyl diphosphate <=> Dimethylallyl diphosphate (R01123, EC 5.3.3.2). Catalysed by isopentenyl-diphosphate Delta-isomerase: CGC52_03450.
* 3-(Imidazol-4-yl)-2-oxopropyl phosphate <=> L-Histidinol phosphate. L-Histidinol phosphate + 2-Oxoglutarate <=> 3-(Imidazol-4-yl)-2-oxopropyl phosphate + L-Glutamate (R03243, EC 2.6.1.9). Catalysed by histidinol-phosphate aminotransferase: CGC52_03820.
* Hydrogen peroxide <=> Oxygen. 2 Hydrogen peroxide <=> Oxygen + 2 H2O (R00009, EC 1.11.1.6). Catalysed by catalase: CGC52_00030.
* Glycine <=> L-Serine. 5,10-Methylenetetrahydrofolate + Glycine + H2O <=> Tetrahydrofolate + L-Serine (R00945, EC 2.1.2.1). Catalysed by glycine hydroxymethyltransferase: glyA (CGC52_00540).
* Glycine <=> Ammonia. Glycine + Tetrahydrofolate + NAD+ <=> 5,10-Methylenetetrahydrofolate + Ammonia + CO2 + NADH + H+ (R01221, EC 1.4.1.27). Catalysed by glycine cleavage system P protein (glycine dehydrogenase): gcvP (CGC52_08920); dihydrolipoyl dehydrogenase: lpdA (CGC52_01575), lpdA (CGC52_02375); glycine cleavage system T protein (aminomethyltransferase): gcvT (CGC52_01890); glycine cleavage system H protein: gcvH (CGC52_10615).
* 2-Methoxy-6-all-trans-polyprenyl-1,4-benzoquinol <=> 5-Methoxy-2-methyl-3-(all-trans-polyprenyl)benzene-1,4-diol. S-Adenosyl-L-methionine + 2-Methoxy-6-all-trans-polyprenyl-1,4-benzoquinol <=> S-Adenosyl-L-homocysteine + 5-Methoxy-2-methyl-3-(all-trans-polyprenyl)benzene-1,4-diol (R09737, EC 2.1.1.201). Catalysed by demethylmenaquinone methyltransferase / 2-methoxy-6-polyprenyl-1,4-benzoquinol methylase: CGC52_08355.
* D-Fructose 6-phosphate <=> D-Mannose 6-phosphate. D-Mannose 6-phosphate <=> D-Fructose 6-phosphate (R00772, EC 5.3.1.8). Catalysed by mannose-6-phosphate isomerase: CGC52_03525.
* D-Mannose 6-phosphate <=> D-Mannose 1-phosphate (R01818, EC 5.4.2.8). Catalysed by phosphomannomutase: glmM (CGC52_01560).
* D-Mannose 1-phosphate <=> GDP-mannose. GTP + D-Mannose 1-phosphate <=> Diphosphate + GDP-mannose (R00885, EC 2.7.7.13). Catalysed by mannose-1-phosphate guanylyltransferase: CGC52_02310.
* D-Glyceraldehyde 3-phosphate + Pyruvate <=> 1-Deoxy-D-xylulose 5-phosphate. Pyruvate + D-Glyceraldehyde 3-phosphate <=> 1-Deoxy-D-xylulose 5-phosphate + CO2 (R05636, EC 2.2.1.7). Catalysed by 1-deoxy-D-xylulose-5-phosphate synthase: CGC52_09585.
* Anthraniloyl-CoA <=> 2-Methylquinolin-4-ol. Anthraniloyl-CoA + 2 Malonyl-CoA <=> 2-Methylquinolin-4-ol + 3 CO2 + 3 CoA (R12049, EC 2.3.1.-). Catalysed by acyl carrier protein: CGC52_07665.
* Indoleglycerol phosphate <=> Indole. Indoleglycerol phosphate <=> Indole + D-Glyceraldehyde 3-phosphate (R02340, EC 4.2.1.20). Catalysed by tryptophan synthase beta chain: trpB (CGC52_06490).
* L-Methionine <=> S-Adenosyl-L-methionine. Orthophosphate + Diphosphate + S-Adenosyl-L-methionine <=> ATP + L-Methionine + H2O (R00177, EC 2.5.1.6). Catalysed by S-adenosylmethionine synthetase: CGC52_10640.
* (R)-5-Diphosphomevalonate <=> Isopentenyl diphosphate. ATP + (R)-5-Diphosphomevalonate <=> ADP + Orthophosphate + Isopentenyl diphosphate + CO2 (R01121, EC 4.1.1.33). Catalysed by diphosphomevalonate decarboxylase: CGC52_07625.
* ADP-glucose <=> Amylose. ADP-glucose + Amylose <=> ADP + Amylose (R02421, EC 2.4.1.21). Catalysed by starch synthase: CGC52_01775.
* Amylose <=> Starch (R02110, EC 2.4.1.18). Catalysed by 1,4-alpha-glucan branching enzyme: CGC52_05530.
* Ammonia <=> L-Glutamine. ATP + L-Glutamate + Ammonia <=> ADP + Orthophosphate + L-Glutamine (R00253, EC 6.3.1.2). Catalysed by glutamine synthetase: CGC52_06505.
* L-Glutamine <=> Carbamoyl phosphate. 2 ATP + L-Glutamine + HCO3- + H2O <=> 2 ADP + Orthophosphate + L-Glutamate + Carbamoyl phosphate (R00575, EC 6.3.5.5). Catalysed by carbamoyl-phosphate synthase large subunit: CGC52_09875; carbamoyl-phosphate synthase small subunit: CGC52_09995.
* Chorismate <=> Anthranilate. Chorismate + Ammonia <=> Anthranilate + Pyruvate + H2O (R00985, EC 4.1.3.27). Catalysed by anthranilate synthase component II: CGC52_08550.
* Chorismate <=> Anthranilate. Chorismate + L-Glutamine <=> Anthranilate + Pyruvate + L-Glutamate (R00986, EC 4.1.3.27). Catalysed by anthranilate synthase component II: CGC52_08550.
* Indoleglycerol phosphate <=> L-Tryptophan. L-Serine + Indoleglycerol phosphate <=> L-Tryptophan + D-Glyceraldehyde 3-phosphate + H2O (R02722, EC 4.2.1.20). Catalysed by tryptophan synthase beta chain: trpB.
* L-Arogenate <=> L-Phenylalanine. L-Arogenate <=> L-Phenylalanine + H2O + CO2 (R00691, EC 4.2.1.51). Catalysed by prephenate dehydratase: CGC52_03930.
